ML_bin_33_pep (JianfengLiu1/Biohydrogen_GEMs_iMeta): Lipid Metabolism
Organism: an organism or community that the file does not name
2 reactions and 1 gene.
The model file names no subsystems; reactions are grouped by the subsystem or pathway that their identifiers have in BiGG, VMH, KEGG or MetaCyc, so a group may be only a fragment of its pathway.

reaction | equation | compartment | EC | gene rule | PMID
NADDPp_1: NAD diphosphatase, peroxisomal | H2O + NAD+ <-> AMP + NMN + 2 H+ | cytosol | - | ML_bin_33_GM000131 | -
Boundary reactions, extracellular space, both ways: D-Glucarate.